AGORA2 Salmonella enterica subsp enterica serovar Enteritidis str 640631: Cell wall biosynthesis
Organism: Salmonella enterica subsp enterica serovar Enteritidis str 640631
38 reactions and 40 genes.

- CMP + 2 H+ + Plasmenylethanolamine ⇌ 1-Alkenyl-2-acylglycerol + CDP-ethanolamine(1-) in the cytosol. R07384, encoded by WP_000964141.1 or SEEE0631_RS26805.
- Ethanolamine → Acetaldehyde + Ammonium in the cytosol. Ethanolamine ammonia-lyase (EC 4.3.1.7), encoded by (SEEE0631_RS42330 or WP_000769990.1) or (SEEE0631_RS42325 or WP_000372354.1) or (SEEE0631_RS29940 or WP_000423759.1).
- Ethanolamine + phosphate → (2-Aminoethyl)phosphonate + Hydrogen peroxide in the cytosol. Ethanolamine phosphorylase (EC 4.99.1.-), encoded by SEEE0631_RS30725 or SEEE0631_RS24590.
- Acetyl-CoA + D-Glucosamine 1-phosphate → N-Acetyl-D-glucosamine 1-phosphate + CoA + H+ in the cytosol. glucosamine-1-phosphate N-acetyltransferase (EC 2.3.1.157), encoded by 887066.3.505_5_4.peg.
- ATP + Ammonium + Undecaprenyl-diphospho-N-acetylmuramoyl-(N-acetylglucosamine)-L-alanyl-D-glutamyl-L-lysyl-D-alanyl-D-alanine → ADP + H+ + phosphate + Undecaprenyl-diphospho-N-acetylmuramoyl-(N-acetylglucosamine)-L-alanyl-D-glutaminyl-L-lysyl-D-alanyl-D-alanine in the cytosol. glutamine synthetase (uaaAgld) (EC 6.3.1.2), encoded by SEEE0631_RS26060.
- Glycerol 3-phosphate + fa6coa,Iso-C16:0 CoA Isohexadecanoyl-CoA ⇌ 1-hexadecanoyl-sn-glycerol 3-phosphate + CoA in the cytosol. Hexadecanoyl(palmitoyl)-glycerol-3-phosphate O-acyltransferase, encoded by (SEEE0631_RS27630 or WP_001272784.1) or (SEEE0631_RS30140 and SEEE0631_RS45220).
- D-Glucosamine 1-phosphate ⇌ D-Glucosamine 6-phosphate in the cytosol. phosphoglucosamine mutase (EC 5.4.2.10), encoded by 887066.3.4646_3.peg.
- Glycerol 3-phosphate + Stearoyl-CoA (n-C18:0CoA) → 1-octadecanoyl-sn-glycerol 3-phosphate + CoA in the cytosol. Stearoyl-glycerol-3-phosphate O-acyltransferase, encoded by (WP_001272784.1 or SEEE0631_RS27630) or (SEEE0631_RS45220 and SEEE0631_RS30140).
- Glycerol 3-phosphate + Tetradecanoyl-CoA (n-C14:0CoA) ⇌ 1-tetradecanoyl-sn-glycerol 3-phosphate + CoA in the cytosol. Tetradecanoyl-CoA(myristoyl)-glycerol-3-phosphate O-acyltransferase, encoded by (WP_001272784.1 or SEEE0631_RS27630) or (SEEE0631_RS45220 and SEEE0631_RS30140).
- dTDP-4-dehydro-6-deoxy-alpha-D-glucose(2-) + L-glutamate → 2-Oxoglutarate + dTDP-4-amino-4,6-dideoxy-D-galactose in the cytosol. dTDP-4-amino-4,6-dideoxy-D-glucose transaminase (EC 2.6.1.59), encoded by SEEE0631_RS41725.
- Acetyl-CoA + dTDP-4-amino-4,6-dideoxy-D-galactose → CoA + dTDP-4-acetamido-4,6-dideoxy-D-galactose + H+ in the cytosol. dTDP-4-amino-4,6-dideoxy-D-glucose acetyltransferase (EC 2.3.1.210), encoded by SEEE0631_RS41720.
- dTDP-4-dehydro-6-deoxy-alpha-D-glucose(2-) → dTDP-4-dehydro-6-deoxy-L-mannose(2-) in the cytosol. DTDP-4-Dehydrorhamnose 3, 5-Epimerase (EC 5.1.3.13), encoded by SEEE0631_RS31070 or WP_001523512.1.
- Myristoyllipoteichoic acid (n=24), linked, unsubstituted + 24 UDP-N-acetyl-alpha-D-glucosamine(2-) ⇌ 24 H+ + Myristoyllipoteichoic acid (n=24), linked, N-acetyl-D-glucosamine + 24 UDP in the cytosol. myristoyl-lipoteichoic acid synthesis (n=24), linked, N-acetylglucosamine substituted (EC 2.7.8.-), encoded by SEEE0631_RS41690.
- Palmitoyllipoteichoic acid (n=24), linked, unsubstituted + 24 UDP-N-acetyl-alpha-D-glucosamine(2-) ⇌ 24 H+ + Palmitoyllipoteichoic acid (n=24), linked, N-acetyl-D-glucosamine + 24 UDP in the cytosol. palmitoyl-lipoteichoic acid synthesis (n=24), linked, N-acetylglucosamine substituted (EC 2.7.8.-), encoded by SEEE0631_RS41690.
- Stearoyllipoteichoic acid (n=24), linked, unsubstituted + 24 UDP-N-acetyl-alpha-D-glucosamine(2-) ⇌ 24 H+ + Stearoyllipoteichoic acid (n=24), linked, N-acetyl-D-glucosamine + 24 UDP in the cytosol. stearoyl-lipoteichoic acid synthesis (n=24), linked, N-acetylglucosamine substituted (EC 2.7.8.-), encoded by SEEE0631_RS41690.
- Anteisopentadecanoyllipoteichoic acid (n=24), linked, unsubstituted + 24 UDP-N-acetyl-alpha-D-glucosamine(2-) ⇌ Anteisopentadecanoyllipoteichoic acid (n=24), linked, N-acetyl-D-glucosamine + 24 H+ + 24 UDP in the cytosol. anteisopentadecanoyl-lipoteichoic acid synthesis (n=24), linked, N-acetylglucosamine substituted (EC 2.7.8.-), encoded by SEEE0631_RS41690.
- Anteisoheptadecanoyllipoteichoic acid (n=24), linked, unsubstituted + 24 UDP-N-acetyl-alpha-D-glucosamine(2-) ⇌ Anteisoheptadecanoyllipoteichoic acid (n=24), linked, N-acetyl-D-glucosamine + 24 H+ + 24 UDP in the cytosol. anteisoheptadecanoyl-lipoteichoic acid synthesis (n=24), linked, N-acetylglucosamine substituted (EC 2.7.8.-), encoded by SEEE0631_RS41690.
- Isotetradecanoyllipoteichoic acid (n=24), linked, unsubstituted + 24 UDP-N-acetyl-alpha-D-glucosamine(2-) ⇌ 24 H+ + Isotetradecanoyllipoteichoic acid (n=24), linked, N-acetyl-D-glucosamine + 24 UDP in the cytosol. isotetradecanoyl-lipoteichoic acid synthesis (n=24), linked, N-acetylglucosamine substituted (EC 2.7.8.-), encoded by SEEE0631_RS41690.
- Isopentadecanoyllipoteichoic acid (n=24), linked, unsubstituted + 24 UDP-N-acetyl-alpha-D-glucosamine(2-) ⇌ 24 H+ + Isopentadecanoyllipoteichoic acid (n=24), linked, N-acetyl-D-glucosamine + 24 UDP in the cytosol. isopentadecanoyl-lipoteichoic acid synthesis (n=24), linked, N-acetylglucosamine substituted (EC 2.7.8.-), encoded by SEEE0631_RS41690.
- Isohexadecanoyllipoteichoic acid (n=24), linked, unsubstituted + 24 UDP-N-acetyl-alpha-D-glucosamine(2-) ⇌ 24 H+ + Isohexadecanoyllipoteichoic acid (n=24), linked, N-acetyl-D-glucosamine + 24 UDP in the cytosol. isohexadecanoyl-lipoteichoic acid synthesis (n=24), linked, N-acetylglucosamine substituted (EC 2.7.8.-), encoded by SEEE0631_RS41690.
- Isoheptadecanoyllipoteichoic acid (n=24), linked, unsubstituted + 24 UDP-N-acetyl-alpha-D-glucosamine(2-) ⇌ 24 H+ + Isoheptadecanoyllipoteichoic acid (n=24), linked, N-acetyl-D-glucosamine + 24 UDP in the cytosol. isoheptadecanoyl-lipoteichoic acid synthesis (n=24), linked, N-acetylglucosamine substituted (EC 2.7.8.-), encoded by SEEE0631_RS41690.
- H+ + NADPH + UDP-N-acetyl-3-O-(1-carboxyvinyl)-D-glucosamine → NADP+ + UDP-N-acetylmuramate in the cytosol. UDP-N-acetylenolpyruvoylglucosamine reductase (EC 1.1.1.158), encoded by WP_000149799.1 or SEEE0631_RS42055.
- L-alanine + ATP + UDP-N-acetylmuramate → ADP + H+ + phosphate + UDP-N-acetylmuramoyl-L-alanine in the cytosol. UDP-N-acetylmuramoyl-L-alanine synthetase (EC 6.3.2.8), encoded by SEEE0631_RS26825 or (WP_000167211.1 or WP_000919233.1).
- ATP + D-Glutamate + UDP-N-acetylmuramoyl-L-alanine → ADP + H+ + phosphate + UDP-N-acetylmuramoyl-L-alanyl-D-glutamate in the cytosol. UDP-N-acetylmuramoyl-L-alanyl-D-glutamate synthetase (EC 6.3.2.9), encoded by SEEE0631_RS26810.
- ATP + L-lysine + UDP-N-acetylmuramoyl-L-alanyl-D-glutamate ⇌ ADP + H+ + phosphate + UDP-N-acetylmuramoyl-L-alanyl-alpha-D-glutamyl-L-lysine in the cytosol. UDP-N-acetylmuramoyl-L-alanyl-D-glutamate:L-lysine ligase, encoded by WP_001574944.1 or SEEE0631_RS44500.
- meso-2,6-Diaminoheptanedioate + ATP + UDP-N-acetylmuramoyl-L-alanyl-D-glutamate → ADP + H+ + phosphate + UDP-N-acetylmuramoyl-L-alanyl-D-gamma-glutamyl-meso-2,6-diaminopimelate in the cytosol. UDP-N-acetylmuramoyl-L-alanyl-D-glutamyl-meso-2,6-diaminopimelate synthetase (EC 6.3.2.13), encoded by SEEE0631_RS26795.
- D-Alanyl-D-alanine + ATP + UDP-N-acetylmuramoyl-L-alanyl-D-gamma-glutamyl-meso-2,6-diaminopimelate → ADP + H+ + phosphate + UDP-N-acetylmuramoyl-L-alanyl-D-glutamyl-meso-2,6-diaminopimeloyl-D-alanyl-D-alanine in the cytosol. UDP-N-acetylmuramoyl-L-alanyl-D-glutamyl-meso-2,6-diaminopimeloyl-D-alanyl-D-alanine synthetase (EC 6.3.2.15), no gene assigned.
- Undecaprenyl phosphate + UDP-N-acetylmuramoyl-L-alanyl-D-glutamyl-meso-2,6-diaminopimeloyl-D-alanyl-D-alanine → Undecaprenyl-diphospho-N-acetylmuramoyl-L-alanyl-D-glutamyl-meso-2,6-diaminopimeloyl-D-alanyl-D-alanine + UMP in the cytosol. phospho-N-acetylmuramoyl-pentapeptide-transferase (meso-2,6-diaminopimelate) (EC 2.7.8.13), encoded by WP_000964141.1 or SEEE0631_RS26805.
- UDP-N-acetyl-alpha-D-glucosamine(2-) + Undecaprenyl-diphospho-N-acetylmuramoyl-L-alanyl-D-glutamyl-meso-2,6-diaminopimeloyl-D-alanyl-D-alanine → H+ + Undecaprenyl-diphospho-N-acetylmuramoyl-(N-acetylglucosamine)-L-ala-D-glu-meso-2,6-diaminopimeloyl-D-ala-D-ala + UDP in the cytosol. UDP-N-acetylglucosamine-N-acetylmuramyl-(pentapeptide)pyrophosphoryl-undecaprenol N-acetylglucosamine transferase (EC 2.4.1.227), encoded by WP_000016615.1 or SEEE0631_RS26820.
- ATP + Ammonium + Undecaprenyl-diphospho-N-acetylmuramoyl-(N-acetylglucosamine)-L-ala-D-glu-meso-2,6-diaminopimeloyl-D-ala-D-ala → ADP + H+ + phosphate + Undecaprenyl-diphospho-N-acetylmuramoyl-(N-acetylglucosamine)-L-alanyl-D-glutaminyl-meso-2,6-diaminopimeloyl-D-alanyl-D-alanine in the cytosol. glutamine synthetase (uaagmda) (EC 6.3.1.2), encoded by SEEE0631_RS26060.
- Peptidoglycan polymer (n-1 subunits) + H+ + Undecaprenyl-diphospho-N-acetylmuramoyl-(N-acetylglucosamine)-L-ala-D-glu-meso-2,6-diaminopimeloyl-D-ala-D-ala → Peptidoglycan polymer (n subunits) + CO2 + Undecaprenyl diphosphate in the cytosol. Peptidoglycan subunit synthesis, encoded by SEEE0631_RS37955 or SEEE0631_RS27145.
- H2O + Undecaprenyl diphosphate → H+ + phosphate + Undecaprenyl phosphate in the cytosol. undecaprenyl-diphosphatase (EC 3.6.1.27), encoded by SEEE0631_RS45210 or WP_001281933.1 or WP_001520197.1.
- UDP-N-acetyl-alpha-D-glucosamine(2-) + Undecaprenyl phosphate → UMP + Undecaprenyl diphospho N-acetyl-glucosamine in the cytosol. UDP-N-acetylglucosamine:undecaprenylphosphate N-acetylglucosamine -1-phosphate transferase (EC 2.7.8.33), encoded by SEEE0631_RS41690.
- UDP-N-acetylmuramoyl-L-alanyl-gamma-D-glutamyl-L-lysyl-D-alanyl-D-alanine + Undecaprenyl phosphate → Undecaprenyl-diphospho-N-acetylmuramoyl-L-alanyl-gamma-D-glutamyl-L-lysyl-D-alanyl-D-alanine + UMP in the cytosol. phospho-N-acetylmuramoyl-pentapeptide-transferase (gamma-glutamate) (EC 2.7.8.13), encoded by SEEE0631_RS26805 or WP_000964141.1.
- Undecaprenyl-diphospho-N-acetylmuramoyl-L-alanyl-gamma-D-glutamyl-L-lysyl-D-alanyl-D-alanine + UDP-N-acetyl-alpha-D-glucosamine(2-) → H+ + Undecaprenyl-diphospho-N-acetylmuramoyl-(N-acetylglucosamine)-L-alanyl-gamma-D-glutamyl-L-lysyl-D-alanyl-D-alanine + UDP in the cytosol. UDP-N-acetylglucosamine-N-acetylmuramyl-(pentapeptide)pyrophosphoryl-undecaprenol N-acetylglucosamine transferase (EC 2.4.1.227), encoded by SEEE0631_RS26820 or WP_000016615.1.
- ATP + Ammonium + Undecaprenyl-diphospho-N-acetylmuramoyl-(N-acetylglucosamine)-L-alanyl-gamma-D-glutamyl-L-lysyl-D-alanyl-D-alanine → ADP + H+ + phosphate + Undecaprenyl-diphospho-N-acetylmuramoyl-(N-acetylglucosamine)-L-alanyl-D-isoglutaminyl-L-lysyl-D-alanyl-D-alanine in the cytosol. glutamine synthetase (uaaGgla) (EC 6.3.1.2), encoded by SEEE0631_RS26060.
- Farnesyl diphosphate + 8 Isopentenyl diphosphate → 8 Diphosphate + Undecaprenyl diphosphate in the cytosol. Undecaprenyl diphosphate synthase (EC 2.5.1.31), encoded by SEEE0631_RS27305.
- 2-Octaprenyl-6-methoxy-1,4-benzoquinone + S-Adenosyl-L-methionine → 2-Octaprenyl-3-methyl-6-methoxy-1,4-benzoquinone + S-Adenosyl-L-homocysteine + H+ in the cytosol. URFGTT (EC 2.1.1.-), encoded by 887066.3.3866_13.peg.

Genes: SEEE0631_RS41690, WP_001574944.1, SEEE0631_RS44500, WP_000964141.1, SEEE0631_RS26805, SEEE0631_RS42330, WP_000769990.1, SEEE0631_RS42325, WP_000372354.1, SEEE0631_RS29940, WP_000423759.1, SEEE0631_RS30725, SEEE0631_RS24590, 887066.3.505_5_4.peg, SEEE0631_RS26060, SEEE0631_RS27630, WP_001272784.1, SEEE0631_RS30140, SEEE0631_RS45220, SEEE0631_RS37955, SEEE0631_RS27145, 887066.3.4646_3.peg, SEEE0631_RS41720, SEEE0631_RS41725, SEEE0631_RS31070, WP_001523512.1, SEEE0631_RS26795, SEEE0631_RS26820, WP_000016615.1, SEEE0631_RS26810, SEEE0631_RS26825, WP_000167211.1, WP_000919233.1, WP_000149799.1, SEEE0631_RS42055, SEEE0631_RS45210, WP_001281933.1, WP_001520197.1, SEEE0631_RS27305, 887066.3.3866_13.peg